One subsystem of Path2Models BMID000000142305, a genome-scale metabolic model of [Eubacterium] cylindroides T2-87: 4 reactions and 4 genes.
The model assigns no subsystems; reactions are grouped by the KEGG pathway of their KEGG reaction, so a group may be only a fragment of its pathway. Arrows are two-way because the pipeline did not curate directions.

1. dTDP-6-deoxy-L-talose:NADP+ 4-oxidoreductase, EC 1.1.1.133, 1.1.1.134
   H(+) + dTDP-4-dehydro-6-deoxy-L-mannose(2-) + NADPH ⇌ NADP(+) + dTDP-6-deoxy-beta-L-mannose  (intracellular)
   Genes: EC1_10570

2. dTDP-4-dehydro-6-deoxy-D-glucose 3,5-epimerase, EC 5.1.3.13
   dTDP-4-dehydro-6-deoxy-L-mannose(2-) ⇌ dTDP-4-dehydro-6-deoxy-alpha-D-glucose  (intracellular)
   Genes: EC1_19810

3. dTTP:alpha-D-glucose-1-phosphate thymidylyltransferase, EC 2.7.7.24, 2.7.7.33
   H(+) + diphosphate(3-) + dTDP-alpha-D-glucose ⇌ H(+) + dTTP(3-) + alpha-D-glucose 1-phosphate(2-)  (intracellular)
   Genes: EC1_19820

4. alpha-D-Glucose 1-phosphate 1,6-phosphomutase, EC 5.4.2.2, 5.4.2.5
   beta-D-glucose 6-phosphate(2-) ⇌ alpha-D-glucose 1-phosphate(2-)  (intracellular)
   Genes: EC1_09150

Subsystem: Streptomycin biosynthesis